SRR9205717.asm1 (Gibbons-Lab/2021_microbiome_course_data): Glycine and Serine Metabolism
Organism: an organism or community that the file does not name
14 reactions and 19 genes.
The model file names no subsystems; reactions are grouped by the subsystem or pathway that their identifiers have in BiGG, VMH, KEGG or MetaCyc, so a group may be only a fragment of its pathway.

1. (S)-alpha-hydroxyglutarate dehydrogenase, EC 1.1.1.272, 1.1.1.399
   (S)-2-Hydroxyglutarate + NAD+ <-> 2-Oxoglutarate + H+ + NADH  (cytosol)
   Genes: k141_127_334

2. D-serine dehydrogenase
   NADP+ + D-Serine <-> 2-Aminomalonate semialdehyde + H+ + NADPH  (cytosol)
   Genes: k141_23_69

3. L-serine dehydrogenase, EC 1.1.1.276
   NADP+ + L-Serine <-> 2-Aminomalonate semialdehyde + H+ + NADPH  (cytosol)
   Genes: k141_23_69

4. Glycerate kinase, EC 2.7.1.165, 2.7.1.31
   ATP + (R)-Glycerate -> D-Glycerate 2-phosphate + ADP + H+  (cytosol)
   Genes: k141_8_369

5. Homoserine dehydrogenase  NADH   irreversible, EC 1.1.1.3
   L-Aspartate 4-semialdehyde + H+ + NADH -> L-Homoserine + NAD+  (cytosol)
   Genes: k141_101_6

6. Phosphoglycerate dehydrogenase, EC 1.1.1.95
   3-Phospho-D-glycerate + NAD+ -> 3-Phosphohydroxypyruvate + H+ + NADH  (cytosol)
   Genes: k141_127_280 or k141_127_334 or k141_35_3 or k141_65_13 or (k141_127_334 and k141_65_13)

7. Phosphoserine transaminase, EC 2.6.1.52
   3-Phosphohydroxypyruvate + L-Glutamate -> 2-Oxoglutarate + O-Phospho-L-serine  (cytosol)
   Genes: k141_127_281 or k141_40_24

8. Phosphoserine phosphatase (L-serine), EC 3.1.3.3
   H2O + O-Phospho-L-serine -> Phosphate + L-Serine  (cytosol)
   Genes: k141_113_115

9. Glycine hydroxymethyltransferase, reversible, EC 2.1.2.1
   L-Serine + 5,6,7,8-Tetrahydrofolate <-> Glycine + H2O + 5,10-Methylenetetrahydrofolate  (cytosol)
   Genes: k141_98_347

10. Glycine C-acetyltransferase, EC 2.3.1.29, 2.3.1.37
   Acetyl-CoA + Glycine <-> L-2-Amino-3-oxobutanoate + CoA  (cytosol)
   Genes: k141_61_15

11. L-serine deaminase, EC 4.3.1.15, 4.3.1.17, 4.3.1.19
   L-Serine -> Ammonium + Pyruvate  (cytosol)
   Genes: k141_104_19 or k141_79_11

12. Sarcosine oxidase, EC 1.5.3.1
   H2O + O2 + Sarcosine -> Formaldehyde + Glycine + Hydrogen peroxide  (cytosol)
   Genes: k141_95_318

13. D-serine deaminase, EC 4.3.1.18
   D-Serine -> Ammonium + Pyruvate  (cytosol)
   Genes: k141_104_19

14. L-threonine dehydrogenase, EC 1.1.1.103
   NAD+ + L-Threonine -> L-2-Amino-3-oxobutanoate + H+ + NADH  (cytosol)
   Genes: k141_13_18 or k141_61_14 or k141_65_237 or k141_65_419

Genes: k141_127_334, k141_23_69, k141_98_347, k141_61_15, k141_8_369, k141_101_6, k141_127_280, k141_35_3, k141_65_13, k141_127_281, k141_40_24, k141_113_115, k141_95_318, k141_104_19, k141_79_11, k141_13_18, k141_61_14, k141_65_237, k141_65_419